One subsystem of W291_S157.asm1 (Gibbons-Lab/2023_cdiff_venturelli), a genome-scale metabolic model of an organism or community that the file does not name: 29 reactions and 39 genes.
The model file names no subsystems; reactions are grouped by the subsystem or pathway that their identifiers have in BiGG, VMH, KEGG or MetaCyc, so a group may be only a fragment of its pathway.

1. 6-phospho-beta-glucosidase, EC 3.2.1.86
   H2O + Salicin 6-phosphate <-> 2-(Hydroxymethyl)phenol + D-Glucose 6-phosphate  (cytosol)
   Genes: W291_S157_k141_142_108

2. Glucose-6-phosphate phosphatase, EC 3.1.3.58, 3.1.3.9
   D-Glucose 6-phosphate + H2O -> D-Glucose + Phosphate  (cytosol)
   Genes: W291_S157_k141_116_23

3. GalMr_2
   Alpha D-glucose <-> D-Glucose  (cytosol)
   Genes: W291_S157_k141_77_25

4. Hexokinase (D-glucose:ATP), EC 2.7.1.1, 2.7.1.2
   ATP + D-Glucose -> ADP + D-Glucose 6-phosphate + H+  (cytosol)
   Genes: W291_S157_k141_114_164 or W291_S157_k141_130_163

5. Glucose-6-phosphate isomerase, EC 5.3.1.9
   D-Glucose 6-phosphate <-> D-Fructose 6-phosphate  (cytosol)
   Genes: W291_S157_k141_115_111

6. Phosphofructokinase, EC 2.7.1.11
   ATP + D-Fructose 6-phosphate -> ADP + D-Fructose 1,6-bisphosphate + H+  (cytosol)
   Genes: W291_S157_k141_115_249 or W291_S157_k141_142_78

7. Fructose-bisphosphate aldolase, EC 4.1.2.13
   D-Fructose 1,6-bisphosphate <-> Dihydroxyacetone phosphate + Glyceraldehyde 3-phosphate  (cytosol)
   Genes: W291_S157_k141_142_52 or W291_S157_k141_94_56

8. Triose-phosphate isomerase, EC 5.3.1.1
   Dihydroxyacetone phosphate <-> Glyceraldehyde 3-phosphate  (cytosol)
   Genes: W291_S157_k141_142_12

9. Glyceraldehyde-3-phosphate dehydrogenase, EC 1.2.1.12, 1.2.1.59
   Glyceraldehyde 3-phosphate + NAD+ + Phosphate <-> 3-Phospho-D-glyceroyl phosphate + H+ + NADH  (cytosol)
   Genes: W291_S157_k141_142_10 or W291_S157_k141_89_55

10. Glyceraldehyde-3-phosphate dehydrogenase (NAD(P)+) (phosphorylating), EC 1.2.1.13, 1.2.1.59
   3-Phospho-D-glyceroyl phosphate + H+ + NADPH -> Glyceraldehyde 3-phosphate + NADP+ + Phosphate  (cytosol)
   Genes: W291_S157_k141_142_10 or W291_S157_k141_89_55

11. GD3P2
   Glyceraldehyde 3-phosphate + H2O + NADP+ -> 3-Phospho-D-glycerate + 2 H+ + NADPH  (cytosol)
   Genes: W291_S157_k141_94_185

12. Phosphoglycerate kinase, EC 2.7.2.3
   3-Phospho-D-glycerate + ATP <-> 3-Phospho-D-glyceroyl phosphate + ADP  (cytosol)
   Genes: W291_S157_k141_142_11

13. Phosphoglycerate mutase, EC 5.4.2.1, 5.4.2.11, 5.4.2.12
   D-Glycerate 2-phosphate <-> 3-Phospho-D-glycerate  (cytosol)
   Genes: W291_S157_k141_142_13 or W291_S157_k141_89_7

14. Fructose-bisphosphatase, EC 3.1.3.11
   D-Fructose 1,6-bisphosphate + H2O -> D-Fructose 6-phosphate + Phosphate  (cytosol)
   Genes: W291_S157_k141_130_58 or W291_S157_k141_139_43

15. Glucose-6-phosphateisomerase,glycosome
   Alpha-D-glucose 6 phosphate <-> D-Fructose 6-phosphate  (cytosol)
   Genes: W291_S157_k141_115_111

16. Enolase, EC 4.2.1.11
   D-Glycerate 2-phosphate <-> H2O + Phosphoenolpyruvate  (cytosol)
   Genes: W291_S157_k141_142_14

17. Pyruvate kinase, EC 2.7.1.40
   ADP + H+ + Phosphoenolpyruvate -> ATP + Pyruvate  (cytosol)
   Genes: W291_S157_k141_115_248

18. L-lactate dehydrogenase, EC 1.1.1.27
   L-Lactate + NAD+ <-> H+ + NADH + Pyruvate  (cytosol)
   Genes: W291_S157_k141_114_88 or W291_S157_k141_90_34

19. Pyruvate dehydrogenase, EC 1.2.1.51, 1.2.4.1, 1.8.1.4, 2.3.1.12
   CoA + NAD+ + Pyruvate -> Acetyl-CoA + CO2 + NADH  (cytosol)
   Genes: W291_S157_k141_85_6 and W291_S157_k141_85_7 and W291_S157_k141_93_93

20. Pyruvate-ferredoxin oxidoreductase, EC 1.2.7.1, 1.2.7.11
   CoA + 2 Oxidized ferredoxin + Pyruvate -> Acetyl-CoA + CO2 + 2 Reduced ferredoxin + H+  (cytosol)
   Genes: W291_S157_k141_114_123 and W291_S157_k141_114_124 and W291_S157_k141_79_168 and W291_S157_k141_84_9

21. Phosphoenolpyruvate synthase, EC 2.7.9.2
   ATP + H2O + Pyruvate -> AMP + 2 H+ + Phosphoenolpyruvate + Phosphate  (cytosol)
   Genes: W291_S157_k141_94_187

22. Glucose-1-phosphatase, EC 3.1.3.10
   D-Glucose 1-phosphate + H2O -> D-Glucose + Phosphate  (cytosol)
   Genes: W291_S157_k141_130_58

23. Glycine-cleavage complex, EC 1.8.1.4
   Dihydrolipolprotein H2S2X + NAD+ -> H+ + Lipoylprotein S2X + NADH  (cytosol)
   Genes: W291_S157_k141_85_9 and W291_S157_k141_93_93

24. Glucose-1-phosphate adenylyltransferase, EC 2.7.7.27
   ATP + D-Glucose 1-phosphate + H+ -> ADPglucose + Diphosphate  (cytosol)
   Genes: W291_S157_k141_97_5 or W291_S157_k141_97_6

25. Glucokinase/hexokinase (glc-A)
   ATP + Alpha D-glucose -> ADP + Alpha-D-glucose 6 phosphate + H+  (cytosol)
   Genes: W291_S157_k141_114_164 or W291_S157_k141_130_163

26. Phosphoglucomutase, EC 5.4.2.2, 5.4.2.5
   D-Glucose 1-phosphate <-> Alpha-D-glucose 6 phosphate  (cytosol)
   Genes: W291_S157_k141_108_7 or W291_S157_k141_116_7 or W291_S157_k141_130_17

27. OBFOX
   2-Oxobutanoate + CoA + Oxidized ferredoxin -> CO2 + Reduced ferredoxin + H+ + Propanoyl-CoA  (cytosol)
   Genes: W291_S157_k141_79_172

28. 1,4-alpha-glucan branching enzyme (glycogen -> bglycogen), EC 2.4.1.18
   Glycogen C6H10O5 -> Branching glycogen  (cytosol)
   Genes: W291_S157_k141_79_9

29. Glycogen debranching enzyme (bglycogen -> glycogen), EC 2.4.1.18
   Branching glycogen -> Glycogen C6H10O5  (cytosol)

Subsystem: Glycolysis / Gluconeogenesis